Taurine and hypotaurine metabolism in an organism or community that the file does not name
Subsystem of HOT1A3_DRAM_gapfill_model_SEED_model (wosnat/HOT1A3-model), a genome-scale metabolic model of an organism or community that the file does not name. It holds 3 reactions and 5 genes.
The model file names no subsystems; reactions are grouped by the subsystem or pathway that their identifiers have in BiGG, VMH, KEGG or MetaCyc, so a group may be only a fragment of its pathway.

- Phosphate + Acetyl-CoA → CoA + Acetylphosphate in the cytosol_0. acetyl CoA phosphate acetyltransferase (EC 2.3.1.8), encoded by ACZ81_RS07135.
- ADP + Acetylphosphate → ATP + Acetate in the cytosol_0. ATP:acetate phosphotransferase (EC 2.7.2.1, 2.7.2.15), encoded by ACZ81_RS07130.
- H+ + Taurine + (5-L-Glutamyl)-peptide ⇌ 5-Glutamyl-taurine + Peptide in the cytosol_0. 5 L glutamyl peptide taurine 5 glutamyltransferase (EC 2.3.2.2), encoded by ACZ81_RS02395 or ACZ81_RS01825 or ACZ81_RS11015.